Cardiolipin Biosynthesis CL(8:0/11:0/11:0/a-13:0) (SMP0304538)

Organism: Mus musculus
Category: Metabolite Pathway / Metabolic

Summary:
Cardiolipin (CL) is an important component of the inner mitochondrial membrane where it constitutes about 20% of the total lipid composition. It is essential for the optimal function of numerous enzymes that are involved in mitochondrial energy metabolism (Wikipedia). Cardiolipin biosynthesis occurs mainly in the mitochondria, but there also exists an alternative synthesis route for CDP-diacylglycerol that takes place in the endoplasmic reticulum. This second route may supplement this pathway. All membrane-localized enzymes are coloured dark green in the image. First, dihydroxyacetone phosphate (or glycerone phosphate) from glycolysis is used by the cytosolic enzyme glycerol-3-phosphate dehydrogenase [NAD(+)] to synthesize sn-glycerol 3-phosphate. Second, the mitochondrial outer membrane enzyme glycerol-3-phosphate acyltransferase esterifies an acyl-group to the sn-1 position of sn-glycerol 3-phosphate to form 1-acyl-sn-glycerol 3-phosphate (lysophosphatidic acid or LPA). Third, the enzyme 1-acyl-sn-glycerol-3-phosphate acyltransferase converts LPA into phosphatidic acid (PA or 1,2-diacyl-sn-glycerol 3-phosphate) by esterifying an acyl-group to the sn-2 position of the glycerol backbone. PA is then transferred to the inner mitochondrial membrane to continue cardiolipin synthesis. Fourth, magnesium-dependent phosphatidate cytidylyltransferase catalyzes the conversion of PA into CDP-diacylglycerol. Fifth, CDP-diacylglycerol--glycerol-3-phosphate 3-phosphatidyltransferase synthesizes phosphatidylglycerophosphate (PGP). Sixth, phosphatidylglycerophosphatase and protein-tyrosine phosphatase dephosphorylates PGP to form phosphatidylglycerol (PG). Last, cardiolipin synthase catalyzes the synthesis of cardiolipin by transferring a phosphatidyl group from a second CDP-diacylglycerol to PG. It requires a divalent metal cation cofactor.

Proteins:
Glycerol-3-phosphate dehydrogenase [NAD(+)], cytoplasmic (Gpd1, P13707); Glycerol-3-phosphate dehydrogenase [NAD(+)], cytoplasmic (Gpd1, Q5DTS5); 1-Acyl-sn-glycerol-3-phosphate acyltransferase epsilon (Agpat5, Q9D1E8); 1-acyl-sn-glycerol-3-phosphate acyltransferase epsilon (Agpat5, Q8CGN6); Phosphatidate cytidylyltransferase 2 (Cds2, Q99L43); Phosphatidate cytidylyltransferase 2 (Cds2, Q6NSU1); CDP-diacylglycerol--glycerol-3-phosphate 3-phosphatidyltransferase, mitochondrial (Pgs1, Q8BHF7); CDP-diacylglycerol--glycerol-3-phosphate 3-phosphatidyltransferase, mitochondrial (Pgs1, Q8R4R7); Phosphatidylglycerophosphatase and protein-tyrosine phosphatase 1 (Ptpmt1, Q66GT5); Phosphatidylglycerophosphatase and protein-tyrosine phosphatase 1 (Ptpmt1, Q9D622); Glycerol-3-phosphate acyltransferase; Cardiolipin synthase

Genes in the diagram:
Gpam, Crls1

Metabolites:
Coenzyme A; Cytidine monophosphate; Cytidine triphosphate; Dihydroxyacetone phosphate; Glycerol 3-phosphate; Hydrogen Ion; LysoPA(8:0/0:0); NAD; NADH; Octanoyl-CoA; PG(16:0/16:0); Phosphate; Pyrophosphate; Undecanoyl-CoA; Water

Reactions among these elements:
1. Dihydroxyacetone phosphate + NADH => Glycerol 3-phosphate + NAD; catalysed by Glycerol-3-phosphate dehydrogenase [NAD(+)], cytoplasmic (Gpd1)
2. Octanoyl-CoA + Glycerol 3-phosphate => Coenzyme A + LysoPA(8:0/0:0); catalysed by Glycerol-3-phosphate acyltransferase (Gpam)

References:
PMID 3027100, PMID 3755721, PMID 3015943, PMID 1721057, PMID 16682971, PMID 16141072